One subsystem of Path2Models BMID000000140804, a genome-scale metabolic model of Jonesia denitrificans (strain ATCC 14870 / DSM 20603 / CIP 55134): 1 reaction and 1 gene.
The model assigns no subsystems; reactions are grouped by the KEGG pathway of their KEGG reaction, so a group may be only a fragment of its pathway. Arrows are two-way because the pipeline did not curate directions.

1. R04257, EC 1.14.-.-
   piceatannol <-> trans-resveratrol  (intracellular)
   Genes: Jden_0149

Subsystem: Stilbenoid, diarylheptanoid and gingerol biosynthesis